Pathway: Phenylalanine metabolism - Rhodococcus sp. DN22
KEGG pathway rhoo00360
Organism: Rhodococcus sp. DN22 (Prokaryotes > Bacteria > Actinomycetota > Rhodococcus)
The steps and any description are KEGG's general ones. This genome's genes are matched to them by orthology.
Only part of this genome's gene assignments is listed here.
Class: Metabolism > Amino acid metabolism

[Phenylacetate degradation, phenylaxetate => acetyl-CoA/succinyl-CoA (module M00878, partly present)]
(1) Phenylacetic acid => Phenylacetyl-CoA. ATP + Phenylacetic acid + CoA <=> AMP + Diphosphate + Phenylacetyl-CoA (R02539, EC 6.2.1.30). Catalysed by phenylacetate-CoA ligase: paaK (RA302_26985).
(2) Phenylacetyl-CoA => 2-(1,2-Epoxy-1,2-dihydrophenyl)acetyl-CoA. Phenylacetyl-CoA + Oxygen + NADPH + H+ <=> 2-(1,2-Epoxy-1,2-dihydrophenyl)acetyl-CoA + H2O + NADP+ (R09838, EC 1.14.13.149). Catalysed by ring-1,2-phenylacetyl-CoA epoxidase subunit PaaA: paaA (RA302_27010); ring-1,2-phenylacetyl-CoA epoxidase subunit PaaB: paaB (RA302_27005); ring-1,2-phenylacetyl-CoA epoxidase subunit PaaC: paaC (RA302_27000); ring-1,2-phenylacetyl-CoA epoxidase subunit PaaD: paaD (RA302_26995); ring-1,2-phenylacetyl-CoA epoxidase subunit PaaE: paaE (RA302_26990).
(3) 2-(1,2-Epoxy-1,2-dihydrophenyl)acetyl-CoA => 2-Oxepin-2(3H)-ylideneacetyl-CoA. Reaction R09837.
(4) 2-Oxepin-2(3H)-ylideneacetyl-CoA => 3-Oxo-5,6-dehydrosuberyl-CoA semialdehyde. 2-Oxepin-2(3H)-ylideneacetyl-CoA + H2O <=> 3-Oxo-5,6-dehydrosuberyl-CoA semialdehyde (R09836, EC 3.3.2.12). Catalysed by oxepin-CoA hydrolase / 3-oxo-5,6-dehydrosuberyl-CoA semialdehyde dehydrogenase: paaZ (RA302_27035).
(5) 3-Oxo-5,6-dehydrosuberyl-CoA semialdehyde => 3-Oxo-5,6-dehydrosuberyl-CoA. 3-Oxo-5,6-dehydrosuberyl-CoA semialdehyde + NADP+ + H2O <=> 3-Oxo-5,6-dehydrosuberyl-CoA + NADPH + H+ (R09820, EC 1.2.1.91). Catalysed by oxepin-CoA hydrolase / 3-oxo-5,6-dehydrosuberyl-CoA semialdehyde dehydrogenase: paaZ.
(6) 3-Oxo-5,6-dehydrosuberyl-CoA => 5-Carboxy-2-pentenoyl-CoA. Reaction R09839.
(7) 5-Carboxy-2-pentenoyl-CoA => (3S)-3-Hydroxyadipyl-CoA. 5-Carboxy-2-pentenoyl-CoA + H2O <=> (3S)-3-Hydroxyadipyl-CoA (R06942, EC 4.2.1.17). Catalysed by enoyl-CoA hydratase: RA302_11470, RA302_19120.
(8) (3S)-3-Hydroxyadipyl-CoA => 3-Oxoadipyl-CoA. Reaction R06941.
(9) 3-Oxoadipyl-CoA => Succinyl-CoA. Reaction R00829.

[Further reactions]
- 2-Hydroxy-2,4-pentadienoate => 4-Hydroxy-2-oxopentanoate. 2-Hydroxy-2,4-pentadienoate + H2O <=> 4-Hydroxy-2-oxopentanoate (R02601, EC 4.2.1.80). Catalysed by 2-keto-4-pentenoate hydratase: RA302_03950, RA302_28185.
- 4-Hydroxy-2-oxopentanoate => Acetaldehyde. Acetaldehyde + Pyruvate <=> 4-Hydroxy-2-oxopentanoate (R00750, EC 4.1.3.39). Catalysed by 4-hydroxy 2-oxovalerate aldolase: dmpG (RA302_03960), dmpG (RA302_28195).
- Phenylacetyl-CoA => Phenylacetic acid. Phenylacetyl-CoA + H2O <=> Phenylacetic acid + CoA (R09840, EC 3.1.2.-). Catalysed by acyl-CoA thioesterase: paaI (RA302_27045).
- 2-Phenylacetamide => Phenylacetic acid. 2-Phenylacetamide + H2O <=> Phenylacetic acid + Ammonia (R02540, EC 3.5.1.4). Catalysed by amidase: RA302_29575.
- L-Phenylalanine => 2-Phenylacetamide. L-Phenylalanine + Oxygen <=> 2-Phenylacetamide + CO2 (R00698, EC 1.11.1.21). Catalysed by catalase-peroxidase: katG (RA302_06010).
